Glutamate metabolism in Campylobacter lari RM2100
Subsystem of AGORA 1.03 Campylobacter lari RM2100, a genome-scale metabolic model of Campylobacter lari RM2100. It holds 7 reactions and 6 genes.

1. 1-pyrroline-5-carboxylate dehydrogenase (P5CD), EC 1.2.1.88, 1.5.1.12
   1-Pyrroline-5-carboxylate + 2 H2O + NAD+ -> L-glutamate(1-) + H+ + NADH  (cytosol)
   Genes: g.726.peg.722

2. Glutamine Synthetase (GLNS), EC 6.3.1.2
   ATP + L-glutamate(1-) + Ammonium -> ADP + L-glutamine + H+ + phosphate  (cytosol)
   Genes: 306263.1.peg.222

3. Glutamate Decarboxylase (GLUDC), EC 4.1.1.15
   L-glutamate(1-) + H+ -> 4-Aminobutanoate + CO2  (cytosol)
   Genes: g.726.peg.1194

4. glutamate dehydrogenase (NADP) (GLUDy), EC 1.4.1.13, 1.4.1.3, 1.4.1.4
   L-glutamate(1-) + H2O + NADP+ <-> 2-Oxoglutarate + H+ + NADPH + Ammonium  (cytosol)
   Genes: 306263.1.peg.1127

5. D-alanine transaminase (ALATA_D), EC 2.6.1.21
   2-Oxoglutarate + D-alanine <-> D-Glutamate + pyruvate  (cytosol)
   Genes: g.726.peg.439

6. glutamate racemase (GLUR), EC 5.1.1.3
   D-Glutamate <-> L-glutamate(1-)  (cytosol)
   Genes: 306263.1.peg.1479

7. 1-pyrroline-5-carboxylate dehydrogenase (PUTA3), EC 1.2.1.88, 1.5.1.12
   L-Glutamate 5-semialdehyde + H2O + NAD+ -> L-glutamate(1-) + 2 H+ + NADH  (cytosol)
   Genes: g.726.peg.722